Membrane Lipid Metabolism in an organism or community that the file does not name
Subsystem of MegaModel for ASV00120 from 4 GCFs (ModelSEED/ProjectNotebooks), a genome-scale metabolic model of an organism or community that the file does not name. It holds 3 reactions and 3 genes.
The model file names no subsystems; reactions are grouped by the subsystem or pathway that their identifiers have in BiGG, VMH, KEGG or MetaCyc, so a group may be only a fragment of its pathway.

reaction | equation | compartment | EC | gene rule | PMID
Acetyl Coenzyme A Acp Transacylase | acyl carrier protein + Acetyl-CoA <=> Acetyl-ACP + CoA | cytosol | 2.3.1.38 | HMPREF1025_RS04150 and HMPREF1025_RS04175 | -
beta-ketoacyl-ACP synthase | Acetyl-ACP + H+ + Malonyl-[acyl-carrier protein] => acyl carrier protein + Acetoacetyl-ACP + CO2 | cytosol | 2.3.1.41 | HMPREF1025_RS04175 and HMPREF1025_RS04150 | -
Malonyl Coenzyme A-Acp Transacylase | acyl carrier protein + Malonyl-CoA <=> CoA + Malonyl-[acyl-carrier protein] | cytosol | 2.3.1.85 | HMPREF1025_RS04160 | -

Genes: HMPREF1025_RS04150, HMPREF1025_RS04175, HMPREF1025_RS04160